Pathway: Pyrimidine metabolism - Vreelandella venusta Y2
KEGG pathway hhh00240
Organism: Vreelandella venusta Y2 (Prokaryotes > Bacteria > other Gammaproteobacteria > Vreelandella)
The steps and any description are KEGG's general ones. This genome's genes are matched to them by orthology.
Only part of this genome's gene assignments is listed here.
Class: Metabolism > Nucleotide metabolism

Pyrimidine degradation, uracil => beta-alanine, thymine => 3-aminoisobutanoate (module M00046, complete in this genome):
1. Uracil <=> 5,6-Dihydrouracil. 5,6-Dihydrouracil + NAD+ <=> Uracil + NADH + H+ (R00977, EC 1.3.1.1). Catalysed by dihydropyrimidine dehydrogenase (NAD+) subunit PreT: CLM76_07950; dihydropyrimidine dehydrogenase (NAD+) subunit PreA: CLM76_07945.
2. 5,6-Dihydrouracil <=> 3-Ureidopropionate. 5,6-Dihydrouracil + H2O <=> 3-Ureidopropionate (R02269, EC 3.5.2.2). Catalysed by dihydropyrimidinase: hydA (CLM76_07955), hydA (CLM76_12105).
3. 3-Ureidopropionate => beta-Alanine. 3-Ureidopropionate + H2O <=> beta-Alanine + CO2 + Ammonia (R00905, EC 3.5.1.6). Catalysed by beta-ureidopropionase: CLM76_07960; beta-ureidopropionase / N-carbamoyl-L-amino-acid hydrolase: CLM76_07805, CLM76_07850.
4. New starting compound: Thymine <=> (R)-5,6-Dihydrothymine. (R)-5,6-Dihydrothymine + NAD+ <=> Thymine + NADH + H+ (R11026, EC 1.3.1.1). Catalysed by dihydropyrimidine dehydrogenase (NAD+) subunit PreT: CLM76_07950; dihydropyrimidine dehydrogenase (NAD+) subunit PreA: CLM76_07945.
5. (R)-5,6-Dihydrothymine <=> (R)-3-Ureidoisobutyrate. (R)-5,6-Dihydrothymine + H2O <=> (R)-3-Ureidoisobutyrate (R03055, EC 3.5.2.2). Catalysed by dihydropyrimidinase: hydA.
6. (R)-3-Ureidoisobutyrate => (R)-3-Amino-2-methylpropanoate. (R)-3-Ureidoisobutyrate + H2O <=> (R)-3-Amino-2-methylpropanoate + CO2 + Ammonia (R04666, EC 3.5.1.6). Catalysed by beta-ureidopropionase: CLM76_07960; beta-ureidopropionase / N-carbamoyl-L-amino-acid hydrolase: CLM76_07805, CLM76_07850.

Pyrimidine deoxyribonucleotide biosynthesis, UDP => dTTP (module M00938, complete in this genome):
1. UDP => dUDP. dUDP + Thioredoxin disulfide + H2O <=> Thioredoxin + UDP (R02018, EC 1.17.4.1). Catalysed by ribonucleoside-diphosphate reductase alpha chain: CLM76_16590; ribonucleoside-diphosphate reductase beta chain: nrdF (CLM76_16585).
2. dUDP <=> dUTP. ATP + dUDP <=> ADP + dUTP (R02331, EC 2.7.4.6). Catalysed by nucleoside-diphosphate kinase: CLM76_09120.
3. dUTP => dUMP. dUTP + H2O <=> dUMP + Diphosphate (R02100, EC 3.6.1.23). Catalysed by dUTP diphosphatase: CLM76_08405.
4. dUMP => dTMP. dUMP + 5,10-Methylenetetrahydrofolate <=> Dihydrofolate + dTMP (R02101, EC 2.1.1.45). Catalysed by thymidylate synthase: CLM76_17870.
5. dTMP => dTDP. ATP + dTMP <=> ADP + dTDP (R02094, EC 2.7.4.9). Catalysed by dTMP kinase: CLM76_16665.
6. dTDP <=> dTTP. ATP + dTDP <=> ADP + dTTP (R02093, EC 2.7.4.6). Catalysed by nucleoside-diphosphate kinase: CLM76_09120.

Pyrimidine ribonucleotide biosynthesis, UMP => UDP/UTP,CDP/CTP (module M00052, complete in this genome):
1. UMP <=> UDP. ATP + UMP <=> ADP + UDP (R00158, EC 2.7.4.22). Catalysed by uridylate kinase: CLM76_08505.
2. UDP <=> UTP. ATP + UDP <=> ADP + UTP (R00156, EC 2.7.4.6). Catalysed by nucleoside-diphosphate kinase: CLM76_09120.
3. UTP => CTP. ATP + UTP + Ammonia <=> ADP + Orthophosphate + CTP (R00571, EC 6.3.4.2). Catalysed by CTP synthase: pyrG (CLM76_09890). Alternatively: ATP + UTP + L-Glutamine + H2O <=> ADP + Orthophosphate + CTP + L-Glutamate (R00573, EC 6.3.4.2). Catalysed by CTP synthase: pyrG.
4. CTP <=> CDP. ATP + CDP <=> ADP + CTP (R00570, EC 2.7.4.6). Catalysed by nucleoside-diphosphate kinase: CLM76_09120.

Deoxyribonucleotide biosynthesis, ADP/GDP/CDP/UDP => dATP/dGTP/dCTP/dUTP (module M00053, complete in this genome):
1. ADP => dADP. dADP + Thioredoxin disulfide + H2O <=> Thioredoxin + ADP (R02017, EC 1.17.4.1). Catalysed by ribonucleoside-diphosphate reductase alpha chain: CLM76_16590; ribonucleoside-diphosphate reductase beta chain: nrdF.
2. dADP => dATP. ATP + dADP <=> ADP + dATP (R01137, EC 2.7.4.6). Catalysed by nucleoside-diphosphate kinase: CLM76_09120.
3. New starting compound: GDP => dGDP. dGDP + Thioredoxin disulfide + H2O <=> GDP + Thioredoxin (R02019, EC 1.17.4.1). Catalysed by ribonucleoside-diphosphate reductase alpha chain: CLM76_16590; ribonucleoside-diphosphate reductase beta chain: nrdF.
4. dGDP => dGTP. ATP + dGDP <=> ADP + dGTP (R01857, EC 2.7.4.6). Catalysed by nucleoside-diphosphate kinase: CLM76_09120.
5. New starting compound: CDP => dCDP. dCDP + Thioredoxin disulfide + H2O <=> Thioredoxin + CDP (R02024, EC 1.17.4.1). Catalysed by ribonucleoside-diphosphate reductase alpha chain: CLM76_16590; ribonucleoside-diphosphate reductase beta chain: nrdF.
6. dCDP <=> dCTP. ATP + dCDP <=> ADP + dCTP (R02326, EC 2.7.4.6). Catalysed by nucleoside-diphosphate kinase: CLM76_09120.
7. New starting compound: UDP => dUDP. Reaction R02018 (CLM76_16590, nrdF), as in step 1 of module M00938.
8. dUDP <=> dUTP. Reaction R02331 (CLM76_09120), as in step 2 of module M00938.

De novo pyrimidine biosynthesis, glutamine (+ PRPP) => UMP (module M00051, partly present):
1. L-Glutamine => Carbamoyl phosphate. 2 ATP + L-Glutamine + HCO3- + H2O <=> 2 ADP + Orthophosphate + L-Glutamate + Carbamoyl phosphate (R00575, EC 6.3.5.5). Catalysed by carbamoyl-phosphate synthase large subunit: carB (CLM76_03695); carbamoyl-phosphate synthase small subunit: CLM76_03700.
2. Carbamoyl phosphate => N-Carbamoyl-L-aspartate. Carbamoyl phosphate + L-Aspartate <=> Orthophosphate + N-Carbamoyl-L-aspartate (R01397, EC 2.1.3.2). Catalysed by aspartate carbamoyltransferase catalytic subunit: CLM76_05180.
3. N-Carbamoyl-L-aspartate <=> (S)-Dihydroorotate. (S)-Dihydroorotate + H2O <=> N-Carbamoyl-L-aspartate (R01993, EC 3.5.2.3). Catalysed by dihydroorotase: CLM76_15515.
4. (S)-Dihydroorotate <=> Orotate. (S)-Dihydroorotate + Quinone <=> Orotate + Hydroquinone (R01868, EC 1.3.5.2). Catalysed by dihydroorotate dehydrogenase: CLM76_11880.
5. Orotate + 5-Phospho-alpha-D-ribose 1-diphosphate <=> Orotidine 5'-phosphate. Orotidine 5'-phosphate + Diphosphate <=> Orotate + 5-Phospho-alpha-D-ribose 1-diphosphate (R01870, EC 2.4.2.10). Catalysed by orotate phosphoribosyltransferase: CLM76_05665.
6. Orotidine 5'-phosphate => UMP. Orotidine 5'-phosphate <=> UMP + CO2 (R00965, EC 4.1.1.23). Catalysed by orotidine-5'-phosphate decarboxylase: CLM76_12710.

Further reactions:
* Uracil => UMP. UMP + Diphosphate <=> Uracil + 5-Phospho-alpha-D-ribose 1-diphosphate (R00966, EC 2.4.2.9). Catalysed by uracil phosphoribosyltransferase: CLM76_14390.
* UMP => Uridine. UMP + H2O <=> Uridine + Orthophosphate (R00963, EC 3.1.3.5). Catalysed by 5'-nucleotidase: CLM76_14095; 5'/3'-nucleotidase: CLM76_01555.
* UMP => Uracil. UMP + H2O <=> Uracil + D-Ribose 5-phosphate (R12955, EC 3.2.2.10). Catalysed by pyrimidine/purine-5'-nucleotide nucleosidase: CLM76_15615.
* dUMP => dUDP. ATP + dUMP <=> ADP + dUDP (R02098, EC 2.7.4.9). Catalysed by dTMP kinase: CLM76_16665.
* dUMP => Deoxyuridine. dUMP + H2O <=> Deoxyuridine + Orthophosphate (R02102, EC 3.1.3.5). Catalysed by 5'-nucleotidase: CLM76_14095; 5'/3'-nucleotidase: CLM76_01555.
* Deoxyuridine <=> Uracil. Deoxyuridine + Orthophosphate <=> Uracil + 2-Deoxy-D-ribose 1-phosphate (R02484, EC 2.4.2.4). Catalysed by thymidine phosphorylase: deoA (CLM76_10750).
* dTMP => Thymidine. dTMP + H2O <=> Thymidine + Orthophosphate (R01569, EC 3.1.3.5). Catalysed by 5'-nucleotidase: CLM76_14095; 5'/3'-nucleotidase: CLM76_01555.
* dTMP => Thymine. dTMP + H2O <=> Thymine + 2-Deoxy-D-ribose 1-phosphate (R12956, EC 3.2.2.10). Catalysed by pyrimidine/purine-5'-nucleotide nucleosidase: CLM76_15615.
* Thymidine <=> Thymine + 2-Deoxy-D-ribose 1-phosphate. Thymidine + Orthophosphate <=> Thymine + 2-Deoxy-D-ribose 1-phosphate (R01570, EC 2.4.2.4). Catalysed by thymidine phosphorylase: deoA.
* dTTP => dTMP. dTTP + H2O <=> dTMP + Diphosphate (R11323, EC 3.6.1.9). Catalysed by nucleoside triphosphate diphosphatase: CLM76_16445.
* UTP => UMP. UTP + H2O <=> UMP + Diphosphate (R00662, EC 3.6.1.9). Catalysed by nucleoside triphosphate diphosphatase: CLM76_16445.
* CTP => CMP. CTP + H2O <=> CMP + Diphosphate (R00515, EC 3.6.1.9). Catalysed by nucleoside triphosphate diphosphatase: CLM76_16445.
* CMP => Cytosine. CMP + H2O <=> Cytosine + D-Ribose 5-phosphate (R00510, EC 3.2.2.10). Catalysed by pyrimidine/purine-5'-nucleotide nucleosidase: CLM76_15615.
* Cytosine => Uracil. Cytosine + H2O <=> Uracil + Ammonia (R00974, EC 3.5.4.1). Catalysed by cytosine/creatinine deaminase: CLM76_07895.
* CMP => Cytidine. CMP + H2O <=> Cytidine + Orthophosphate (R00511, EC 3.1.3.5). Catalysed by 5'-nucleotidase: CLM76_14095; 5'/3'-nucleotidase: CLM76_01555.
* CMP <=> CDP. ATP + CMP <=> ADP + CDP (R00512, EC 2.7.4.25). Catalysed by CMP/dCMP kinase: CLM76_15710.
* dCMP => Deoxycytidine. dCMP + H2O <=> Deoxycytidine + Orthophosphate (R01664, EC 3.1.3.5). Catalysed by 5'-nucleotidase: CLM76_14095; 5'/3'-nucleotidase: CLM76_01555.
* dCMP <=> dCDP. ATP + dCMP <=> ADP + dCDP (R01665, EC 2.7.4.25). Catalysed by CMP/dCMP kinase: CLM76_15710.
* 2'-Deoxy-5-hydroxymethylcytidine-5'-diphosphate => 2'-Deoxy-5-hydroxymethylcytidine-5'-triphosphate. 2'-Deoxy-5-hydroxymethylcytidine-5'-diphosphate + ATP <=> 2'-Deoxy-5-hydroxymethylcytidine-5'-triphosphate + ADP (R00139, EC 2.7.4.6). Catalysed by nucleoside-diphosphate kinase: CLM76_09120.
* Deoxycytidine => Deoxyuridine. Deoxycytidine + H2O <=> Deoxyuridine + Ammonia (R02485, EC 3.5.4.5). Catalysed by cytidine deaminase: cdd (CLM76_10735).
* dCTP => dUTP. dCTP + H2O <=> dUTP + Ammonia (R02325, EC 3.5.4.13). Catalysed by dCTP deaminase: CLM76_14295.
* Cytidine => Uridine. Cytidine + H2O <=> Uridine + Ammonia (R01878, EC 3.5.4.5). Catalysed by cytidine deaminase: cdd.
* 5-Methylcytosine => Thymine. 5-Methylcytosine + H2O <=> Thymine + Ammonia (R01411, EC 3.5.4.1). Catalysed by cytosine/creatinine deaminase: CLM76_07895.
* 3'-UMP => Uridine. 3'-UMP + H2O <=> Uridine + Orthophosphate (R01877, EC 3.1.3.6). Catalysed by 5'/3'-nucleotidase: CLM76_01555.
* 3'-CMP => Cytidine. 3'-CMP + H2O <=> Cytidine + Orthophosphate (R02370, EC 3.1.3.6). Catalysed by 5'/3'-nucleotidase: CLM76_01555.

Modules complete in this genome:
* Pyrimidine degradation, uracil => beta-alanine, thymine => 3-aminoisobutanoate (M00046)
* Pyrimidine ribonucleotide biosynthesis, UMP => UDP/UTP,CDP/CTP (M00052)
* Deoxyribonucleotide biosynthesis, ADP/GDP/CDP/UDP => dATP/dGTP/dCTP/dUTP (M00053)
* Pyrimidine deoxyribonucleotide biosynthesis, UDP => dTTP (M00938)
